# Cell cycle - Caulobacter - Wolbachia endosymbiont of Wiebesia pumilae
KEGG pathway wew04112
Organism: Wolbachia endosymbiont of Wiebesia pumilae (Prokaryotes > Bacteria > Alphaproteobacteria > Wolbachia)
Genes are placed on KEGG's reference pathway by orthology. The organism may not use every step.
Only part of this genome's gene assignments is listed here.
Class: Cellular Processes > Cell growth and death

[Interactions and regulation (reference wiring, genes placed by orthology)]
- HUB92_03015 [pleC] activates HUB92_06305 [pleD] by phosphorylation.
- dnaA induces expression of HUB92_00420 [dnaB]/HUB92_02305 [dnaB].

[Genes]
- lon (HUB92_01155): endopeptidase La [K01338; EC 3.4.21.53]
- clpP (HUB92_01145): ATP-dependent Clp endopeptidase proteolytic subunit ClpP [K01358; EC 3.4.21.92]
- dnaA (HUB92_03670): chromosomal replication initiator protein [K02313]
- HUB92_00420: replicative DNA helicase [K02314; EC 5.6.2.3]
- HUB92_02305: replicative DNA helicase [K02314; EC 5.6.2.3]
- HUB92_06305: PleD family two-component system response regulator [K02488; EC 2.7.7.65]
- murG (HUB92_01120): undecaprenyldiphospho-muramoylpentapeptide beta-N-acetylglucosaminyltransferase [K02563; EC 2.4.1.227]
- ftsZ (HUB92_05815): cell division protein FtsZ [K03531]
- clpX (HUB92_01150): ATP-dependent Clp protease ATP-binding subunit ClpX [K03544]
- HUB92_00655: FtsW/RodA/SpoVE family cell cycle protein [K03588; EC 2.4.99.28]
- ftsA (HUB92_02560): cell division protein FtsA [K03590]
- HUB92_03015: sensor histidine kinase [K07716; EC 2.7.13.3]
- rseP (HUB92_04355): regulator of sigma E protease [K11749; EC 3.4.24.-]
